Phenylalanine, tyrosine and tryptophan biosynthesis in Francisella tularensis subsp. holarctica
Subsystem of 119857.297 (emmamglass/PATHGENN), a genome-scale metabolic model of Francisella tularensis subsp. holarctica. It holds 18 reactions and 22 genes.
The model file names no subsystems; reactions are grouped by the subsystem or pathway that their identifiers have in BiGG, VMH, KEGG or MetaCyc, so a group may be only a fragment of its pathway.
Identifiers like ftl:FTL_0801 are KEGG genes, often of other species, which seem to stand in for this genome's matching genes.

1. ATP:shikimate 3-phosphotransferase, EC 2.7.1.71
   Shikimate + ATP <=> ADP + H+ + 3-phosphoshikimate  (cytosol)
   Genes: ftl:FTL_0801

2. 3-Phosphoshikimate 1-Carboxyvinyltransferase, EC 2.5.1.19
   Phosphoenolpyruvate + 3-phosphoshikimate => 5-O--1-Carboxyvinyl-3-phosphoshikimate + Phosphate  (cytosol)
   Genes: ftl:FTL_0852

3. Chorismate Synthase, EC 4.2.3.5
   5-O--1-Carboxyvinyl-3-phosphoshikimate => Phosphate + Chorismate  (cytosol)
   Genes: ftl:FTL_0377

4. ANS, EC 4.1.3.27
   L-Glutamine + Chorismate => Pyruvate + L-Glutamate + H+ + Anthranilate  (cytosol)
   Genes: ftl:FTL_1966 or fth:FTH_1236 or ftq:RO31_2143

5. ANPRT, EC 2.4.2.18
   Anthranilate + PRPP => PPi + N-5-phosphoribosyl-anthranilate + H+  (cytosol)
   Genes: daa:AKL17_1428 or fth:FTH_1881

6. Pra Isomerase, EC 5.3.1.24
   N-5-phosphoribosyl-anthranilate <=> 1-(2-carboxyphenylamino)-1-deoxyribulose 5-phosphate  (cytosol)
   Genes: ftl:FTL_1958

7. 1-(2-Carboxyphenylamino)-1-deoxy-D-ribulose-5-phosphate, EC 4.1.1.48
   1-(2-carboxyphenylamino)-1-deoxyribulose 5-phosphate + H+ => Indoleglycerol phosphate + H2O + CO2  (cytosol)
   Genes: ftl:FTL_1958

8. (1S,2R)-1-C-(Indol-3-Yl)Glycerol 3-Phosphate D-Glyceraldehyde-3-Phosphate-Lyase, EC 4.1.2.8, 4.2.1.20
   Indoleglycerol phosphate <=> indol + Glyceraldehyde3-phosphate  (cytosol)
   Genes: ftl:FTL_0098 or ftl:FTL_0099

9. L-Serine hydro-lyase (adding indoleglycerol-phosphate), EC 4.2.1.122, 4.2.1.20
   L-Serine + indol => L-Tryptophan + H2O  (cytosol)
   Genes: ftl:FTL_0098 or ftl:FTL_0099

10. Chorismate Pyruvate-Lyase (Amino-Accepting; Anthranilate-Forming), EC 4.1.3.27
   NH3 + Chorismate => H2O + Pyruvate + H+ + Anthranilate  (cytosol)
   Genes: ftl:FTL_1966 or fth:FTH_1236 or ftq:RO31_2143

11. Chorismate Mutase, EC 5.4.99.5
   Chorismate => Prephenate  (cytosol)
   Genes: fth:FTH_0326 or fcn:FN3523_0030 or mmh:Mmah_1023

12. Prephenate Dehydrogenase, EC 1.3.1.12
   Prephenate + NAD => p-hydroxyphenylpyruvate + NADH + CO2  (cytosol)
   Genes: tfo:BFO_1679

13. Prephenate Dehydratase, EC 4.2.1.51, 4.2.1.91
   H+ + Prephenate => Phenylpyruvate + H2O + CO2  (cytosol)
   Genes: ftl:FTL_1336 or fth:FTH_0181

14. Dahpsyn-Rxn.N, EC 2.5.1.54, 4.1.2.15
   D-Erythrose4-phosphate + H2O + Phosphoenolpyruvate => DAHP + Phosphate  (cytosol)
   Genes: ftl:FTL_1240

15. 3-Dehydroquinate-Synthase-Rxn.D, EC 4.2.3.4
   DAHP => 5-Dehydroquinate + Phosphate  (cytosol)
   Genes: fth:FTH_0795

16. 3-DEHYDROQUINATE-DEHYDRATASE-RXN, EC 4.2.1.10
   5-Dehydroquinate <=> H2O + 3-Dehydroshikimate  (cytosol)
   Genes: ftu:FTT_0471

17. Shikimate 5-Dehydrogenase, EC 1.1.1.25, 1.1.1.282
   NADP + Shikimate <=> 3-Dehydroshikimate + NADPH + H+  (cytosol)
   Genes: ftl:FTL_0481 or ftl:FTL_0173

18. L-Arogenate hydro-lyase (decarboxylating), EC 4.2.1.51, 4.2.1.91
   Pretyrosine + H+ => L-Phenylalanine + H2O + CO2  (cytosol)
   Genes: ftl:FTL_1336 or fth:FTH_0181

Genes: daa:AKL17_1428, fth:FTH_1881, ftl:FTL_0852, ftl:FTL_1966, fth:FTH_1236, ftq:RO31_2143, ftl:FTL_0801, ftl:FTL_1240, tfo:BFO_1679, ftl:FTL_1336, fth:FTH_0181, fth:FTH_0795, ftl:FTL_0481, ftl:FTL_0173, ftl:FTL_1958, ftu:FTT_0471, fth:FTH_0326, fcn:FN3523_0030, mmh:Mmah_1023, ftl:FTL_0098, ftl:FTL_0099, ftl:FTL_0377